AU3 (SystemsBioinformatics/pub-data): map00660
Organism: Lactiplantibacillus plantarum WCFS1
3 reactions and 7 genes.

1. Acetolactate synthase, EC 2.2.1.6
   H+ + 2 Pyruvate → (S)-2-Acetolactate + CO2  (cytosol)
   Genes: (lp_0849) or (lp_2629) or (lp_3587) or (lp_3589) or (lp_0852) or (lp_1005)

2. Acetolactate decarboxylase, EC 4.1.1.5
   (S)-2-Acetolactate + H+ → R Acetoin C4H8O2 + CO2  (cytosol)
   Genes: lp_2030

3. 2-aceto-2-hydroxybutanoate synthase, EC 2.2.1.6
   2-Oxobutanoate + H+ + Pyruvate → CO2 + (S)-2-Aceto-2-hydroxybutanoate  (cytosol)
   Genes: lp_1005

Genes: lp_2030, lp_0849, lp_2629, lp_3587, lp_3589, lp_0852, lp_1005